AGORA2 Acinetobacter baumannii NIPH 2061: Heme synthesis
Organism: Acinetobacter baumannii NIPH 2061
9 reactions and 8 genes.

1. Ferrochelatase, Cytosol
   Fe2+ + Protoporphyrin => 2 H+ + Protoheme  (cytosol)
   Genes: F977_RS06710

2. Heme O synthase, EC 2.5.1.-
   Farnesyl diphosphate + H2O + Protoheme => Heme O + Diphosphate  (cytosol)
   Genes: F977_RS16770

3. glutamate-1-semialdehyde aminotransferase, EC 5.4.3.8
   L-Glutamate 1-semialdehyde <=> 5-Amino-4-oxopentanoate  (cytosol)
   Genes: F977_RS18260

4. Porphobilinogen Synthase, EC 4.2.1.24
   2 5-Amino-4-oxopentanoate => 2 H2O + H+ + Porphobilinogen  (cytosol)
   Genes: F977_RS09130

5. Hydroxymethylbilane Synthase, EC 2.5.1.61, 4.3.1.8
   H2O + 4 Porphobilinogen => Hydroxymethylbilane + 4 Ammonium  (cytosol)
   Genes: F977_RS06130

6. Uroporphyrinogen-Iii Synthase, EC 4.2.1.75
   Hydroxymethylbilane => H2O + Uroporphyrinogen III  (cytosol)
   Genes: F977_RS06135

7. Uroporphyrinogen Decarboxylase (Uroporphyrinogen Iii), EC 4.1.1.37
   4 H+ + Uroporphyrinogen III => 4 CO2 + Coproporphyrinogen III  (cytosol)
   Genes: F977_RS17775

8. Coproporphyrinogen Oxidase (O2 Required), EC 1.3.3.3
   Coproporphyrinogen III + 2 H+ + O2 => 2 CO2 + 2 H2O + Protoporphyrinogen IX  (cytosol)
   Genes: F977_RS21080

9. uroporphyrinogen decarboxylase (uroporphyrinogen I), EC 4.1.1.37
   UroporphyrinogenI + 4 H+ => 4 CO2 + Coproporphyrinogen I  (cytosol)
   Genes: F977_RS17775

Genes: F977_RS21080, F977_RS06710, F977_RS18260, F977_RS16770, F977_RS06130, F977_RS09130, F977_RS06135, F977_RS17775